A KEGG organism pathway
Organism: Brucella melitensis M28 (Prokaryotes > Bacteria > Alphaproteobacteria > Brucella)
Derived from the reference map by orthology, which does not show that the pathway is active here.
Only part of this genome's gene assignments is listed here.

Reactions
  D-Xylulose <=> D-Xylulose 5-phosphate. ATP + D-Xylulose <=> ADP + D-Xylulose 5-phosphate (R01639, EC 2.7.1.17). Catalysed by xylulokinase: xylB (BM28_A0559).
  D-Glucose 1-phosphate => UDP-glucose. UTP + D-Glucose 1-phosphate <=> Diphosphate + UDP-glucose (R00289, EC 2.7.7.9). Catalysed by UTP--glucose-1-phosphate uridylyltransferase: galU (BM28_B0073).
  D-Mannonate <=> 2-Dehydro-3-deoxy-D-gluconate. D-Mannonate <=> 2-Dehydro-3-deoxy-D-gluconate + H2O (R05606, EC 4.2.1.8). Catalysed by mannonate dehydratase: uxuA (BM28_B0784).
  D-Ribulose 5-phosphate <=> D-Xylulose 5-phosphate (R01529, EC 5.1.3.1). Catalysed by ribulose-phosphate 3-epimerase: BM28_A0857.
  D-Ribulose 1-phosphate <=> Glycerone phosphate + Glycolaldehyde (R12696, EC 4.1.2.17). Catalysed by L-fuculose-phosphate aldolase: BM28_B1054.

Name of this pathway: Pentose and glucuronate interconversions - Brucella melitensis M28
KEGG pathway bmz00040
Class: Metabolism > Carbohydrate metabolism
